Pathway: Biosynthesis of nucleotide sugars - Rhodoferax saidenbachensis
KEGG pathway rsb01250
Organism: Rhodoferax saidenbachensis (Prokaryotes > Bacteria > Betaproteobacteria > Rhodoferax)
Derived from the reference map by orthology, which does not show that the pathway is active here.
Only part of this genome's gene assignments is listed here.
Class: Pathway map

ADP-LDmanHep biosynthesis, sedoheptulose-7P => ADP-LDmanHep (module M00064, complete in this genome):
(1) Sedoheptulose 7-phosphate <=> D-glycero-beta-D-manno-Heptose 7-phosphate (R05645, EC 5.3.1.28). Catalysed by D-sedoheptulose 7-phosphate isomerase: RS694_01880, RS694_02920.
(2) D-glycero-beta-D-manno-Heptose 7-phosphate => D-glycero-beta-D-manno-Heptose 1,7-bisphosphate. ATP + D-glycero-beta-D-manno-Heptose 7-phosphate <=> ADP + D-glycero-beta-D-manno-Heptose 1,7-bisphosphate (R05646, EC 2.7.1.167). Catalysed by D-glycero-beta-D-manno-heptose-7-phosphate kinase: RS694_06655.
(3) D-glycero-beta-D-manno-Heptose 1,7-bisphosphate => D-glycero-beta-D-manno-Heptose 1-phosphate. Reaction R05647.
(4) D-glycero-beta-D-manno-Heptose 1-phosphate => ADP-D-glycero-beta-D-manno-heptose. ATP + D-glycero-beta-D-manno-Heptose 1-phosphate <=> Diphosphate + ADP-D-glycero-beta-D-manno-heptose (R05644, EC 2.7.7.70). Catalysed by D-glycero-beta-D-manno-heptose 1-phosphate adenylyltransferase: RS694_19330.
(5) ADP-D-glycero-beta-D-manno-heptose => ADP-L-glycero-beta-D-manno-heptose. Reaction R05176.

GDP-Man biosynthesis, Fru-6P => GDP-Man (module M01000, complete in this genome):
(1) D-Fructose 6-phosphate <=> D-Mannose 6-phosphate. D-Mannose 6-phosphate <=> D-Fructose 6-phosphate (R00772, EC 5.3.1.8). Catalysed by mannose-6-phosphate isomerase: RS694_03615; mannose-1-phosphate guanylyltransferase / mannose-6-phosphate isomerase: RS694_17800.
(2) D-Mannose 6-phosphate => D-Mannose 1-phosphate. Reaction R01818.
(3) D-Mannose 1-phosphate => GDP-mannose. GTP + D-Mannose 1-phosphate <=> Diphosphate + GDP-mannose (R00885, EC 2.7.7.13). Catalysed by mannose-1-phosphate guanylyltransferase / mannose-6-phosphate isomerase: RS694_17800.

Further reactions:
UDP-N-acetyl-3-(1-carboxyvinyl)-D-glucosamine => UDP-N-acetylmuramate. UDP-N-acetylmuramate + NAD+ <=> UDP-N-acetyl-3-(1-carboxyvinyl)-D-glucosamine + NADH + H+ (R03191, EC 1.3.1.98). Catalysed by UDP-N-acetylmuramate dehydrogenase: RS694_05180.
UDP-N-acetyl-3-(1-carboxyvinyl)-D-glucosamine => UDP-N-acetylmuramate. UDP-N-acetylmuramate + NADP+ <=> UDP-N-acetyl-3-(1-carboxyvinyl)-D-glucosamine + NADPH + H+ (R03192, EC 1.3.1.98). Catalysed by UDP-N-acetylmuramate dehydrogenase: RS694_05180.
3-Deoxy-D-manno-octulosonate 8-phosphate => 3-Deoxy-D-manno-octulosonate. 3-Deoxy-D-manno-octulosonate 8-phosphate + H2O <=> 3-Deoxy-D-manno-octulosonate + Orthophosphate (R03350, EC 3.1.3.45). Catalysed by 3-deoxy-D-manno-octulosonate 8-phosphate phosphatase (KDO 8-P phosphatase): RS694_20145.
Sedoheptulose 7-phosphate <=> D-glycero-alpha-D-manno-Heptose 7-phosphate (R09769, EC 5.3.1.28). Catalysed by D-sedoheptulose 7-phosphate isomerase: RS694_01880, RS694_02920.
N-Acetylmuramic acid alpha-1-phosphate => UDP-N-acetylmuramate. N-Acetylmuramic acid alpha-1-phosphate + UTP <=> UDP-N-acetylmuramate + Diphosphate (R11025, EC 2.7.7.99). Catalysed by N-acetyl-alpha-D-muramate 1-phosphate uridylyltransferase: RS694_19930.
alpha-D-Glucose => alpha-D-Glucose 6-phosphate. ATP + alpha-D-Glucose <=> ADP + alpha-D-Glucose 6-phosphate (R01786, EC 2.7.1.2). Catalysed by glucokinase: RS694_03620.
UDP-glucose <=> UDP-alpha-D-galactose (R00291, EC 5.1.3.2). Catalysed by UDP-glucose 4-epimerase: RS694_15565.
alpha-D-Glucose 6-phosphate <=> D-Fructose 6-phosphate (R13199, EC 5.3.1.9). Catalysed by glucose-6-phosphate isomerase: RS694_04090.
D-Fructose => D-Fructose 6-phosphate. ATP + D-Fructose <=> ADP + D-Fructose 6-phosphate (R00760, EC 2.7.1.4). Catalysed by fructokinase: RS694_00405.

Modules complete in this genome:
CMP-KDO biosynthesis, ribulose-5P => CMP-KDO (M00063)
ADP-LDmanHep biosynthesis, sedoheptulose-7P => ADP-LDmanHep (M00064)
UDP-MurNAc biosynthesis, Fru-6P => UDP-MurNAc (M00995)
UDP-MurNAc biosynthesis, anhMurNAc => UDP-MurNAc (M00996)
GDP-Man biosynthesis, Fru-6P => GDP-Man (M01000)
